Glyoxylate and dicarboxylate metabolism in Lacticaseibacillus paracasei subsp. paracasei Lpp225
Subsystem of Lactobacillus paracasei subsp. paracasei Lpp225 (Tjmoutinho/Lactobacillus), a genome-scale metabolic model of Lacticaseibacillus paracasei subsp. paracasei Lpp225. It holds 7 reactions and 9 genes.
The model file names no subsystems; reactions are grouped by the subsystem or pathway that their identifiers have in BiGG, VMH, KEGG or MetaCyc, so a group may be only a fragment of its pathway.

1. glycine synthase (rxn00908_c), EC 1.4.4.2, 1.8.1.4, 2.1.2.10
   NAD + Glycine + Tetrahydrofolate <=> NADH + CO2 + NH3 + 5-10-Methylenetetrahydrofolate  (cytosol)
   Genes: 1256225_._3_._peg_._756

2. 4-hydroxy-2-oxoglutarate glyoxylate-lyase (pyruvate-forming) (rxn00328_c), EC 4.1.3.16, 4.1.3.42
   4-Hydroxy-2-oxoglutarate <=> Pyruvate + Glyoxalate  (cytosol)
   Genes: ((1256225_._3_._peg_._1177 or 1256225_._3_._peg_._501 or 1256225_._3_._peg_._502) and 1256225_._3_._peg_._1177) or 1256225_._3_._peg_._1177

3. Glycolate:NADP+ oxidoreductase (rxn00324_c), EC 1.1.1.26, 1.1.1.79
   NADP + Glycolate <=> NADPH + Glyoxalate + H+  (cytosol)
   Genes: 1256225_._3_._peg_._1526 and 1256225_._3_._peg_._1526

4. Glycolate:NAD+ oxidoreductase (rxn00512_c), EC 1.1.1.26, 1.1.1.29, 1.1.99.14
   NAD + Glycolate <=> NADH + Glyoxalate + H+  (cytosol)
   Genes: (1256225_._3_._peg_._1526 and 1256225_._3_._peg_._1526) or 1256225_._3_._peg_._1526

5. 2-Phosphoglycolate phosphohydrolase (rxn00980_c), EC 3.1.3.18
   H2O + 2-Phosphoglycolate => Phosphate + Glycolate  (cytosol)
   Genes: 1256225_._3_._peg_._1320

6. hydroxypyruvate carboxy-lyase (glycolaldehyde-forming) (rxn01014_c), EC 4.1.1.40
   H+ + Hydroxypyruvate <=> CO2 + Glycolaldehyde  (cytosol)
   Genes: 1256225_._3_._peg_._320 or 1256225_._3_._peg_._321

7. glycolaldehyde:NAD+ oxidoreductase (rxn00979_c), EC 1.2.1.21
   H2O + NAD + Glycolaldehyde => NADH + 2 H+ + Glycolate  (cytosol)
   Genes: 1256225_._3_._peg_._2103